One subsystem of universal_model_io (krotlkpt/D_glgC_FBA), a genome-scale metabolic model of an organism or community that the file does not name: 2866 reactions (part 3 of 16).
The model file names no subsystems; reactions are grouped by the subsystem or pathway that their identifiers have in BiGG, VMH, KEGG or MetaCyc, so a group may be only a fragment of its pathway.

reaction | equation | compartment | EC | gene rule | PMID
L-isoleucine transport via diffusion (extracellular to cytosol) | L-Isoleucine [extracellular space] → L-Isoleucine [cytosol] | several | - | - | -
Amino Acid-Polyamine-Organocation (APC) TCDB:2.A.3.8.1 | L-Isoleucine [cytosol] + L-Valine [extracellular space] → L-Isoleucine [extracellular space] + L-Valine [cytosol] | several | - | - | -
Transport of L-Isoleucine into the cell and efflux of L-Phenylalanine out of the cell by LAT2 on the basolateral surfaces of kidney and intestine and Amino Acid-Polyamine-Organocation (APC) TCDB:2.A.3.8.1 | L-Isoleucine [extracellular space] + L-Phenylalanine [cytosol] → L-Isoleucine [cytosol] + L-Phenylalanine [extracellular space] | several | - | - | -
Amino Acid-Polyamine-Organocation (APC) TCDB:2.A.3.8.1 | L-Isoleucine [cytosol] + L-Threonine [extracellular space] → L-Isoleucine [extracellular space] + L-Threonine [cytosol] | several | - | - | -
Y+LAT2 Utilized transport | L-Isoleucine [extracellular space] + Sodium [extracellular space] + L-Serine [cytosol] → L-Isoleucine [cytosol] + Sodium [cytosol] + L-Serine [extracellular space] | several | - | - | -
Amino Acid-Polyamine-Organocation (APC) TCDB:2.A.3.8.1 | L-Homoserine [extracellular space] + L-Isoleucine [cytosol] → L-Homoserine [cytosol] + L-Isoleucine [extracellular space] | several | - | - | -
Amino Acid-Polyamine-Organocation (APC) TCDB:2.A.3.8.1 | L-Homoserine [cytosol] + L-Methionine [extracellular space] → L-Homoserine [extracellular space] + L-Methionine [cytosol] | several | - | - | -
Y+LAT2 Utilized transport | L-Homoserine [extracellular space] + Sodium [extracellular space] + L-Phenylalanine [cytosol] → L-Homoserine [cytosol] + Sodium [cytosol] + L-Phenylalanine [extracellular space] | several | - | - | -
Amino Acid-Polyamine-Organocation (APC) TCDB:2.A.3.8.1 | L-Homoserine [cytosol] + L-Tryptophan [extracellular space] → L-Homoserine [extracellular space] + L-Tryptophan [cytosol] | several | - | - | -
Y+LAT2 Utilized transport | L-Homoserine [extracellular space] + Sodium [extracellular space] + L-Tyrosine [cytosol] → L-Homoserine [cytosol] + Sodium [cytosol] + L-Tyrosine [extracellular space] | several | - | - | -
Amino Acid-Polyamine-Organocation (APC) TCDB:2.A.3.8.1 | L-Homoserine [cytosol] + L-Phenylalanine [extracellular space] → L-Homoserine [extracellular space] + L-Phenylalanine [cytosol] | several | - | - | -
Y+LAT2 Utilized transport | L-Homoserine [extracellular space] + L-Leucine [cytosol] + Sodium [extracellular space] → L-Homoserine [cytosol] + L-Leucine [extracellular space] + Sodium [cytosol] | several | - | - | -
Amino Acid-Polyamine-Organocation (APC) TCDB:2.A.3.8.1 | L-Homoserine [cytosol] + L-Tyrosine [extracellular space] → L-Homoserine [extracellular space] + L-Tyrosine [cytosol] | several | - | - | -
Y+LAT2 Utilized transport | L-Homoserine [extracellular space] + Sodium [extracellular space] + L-Threonine [cytosol] → L-Homoserine [cytosol] + Sodium [cytosol] + L-Threonine [extracellular space] | several | - | - | -
Amino Acid-Polyamine-Organocation (APC) TCDB:2.A.3.8.1 | L-Homoserine [cytosol] + L-Leucine [extracellular space] → L-Homoserine [extracellular space] + L-Leucine [cytosol] | several | - | - | -
Y+LAT2 Utilized transport | L-Homoserine [extracellular space] + L-Isoleucine [cytosol] + Sodium [extracellular space] → L-Homoserine [cytosol] + L-Isoleucine [extracellular space] + Sodium [cytosol] | several | - | - | -
Amino Acid-Polyamine-Organocation (APC) TCDB:2.A.3.8.1 | L-Homoserine [cytosol] + L-Proline [extracellular space] → L-Homoserine [extracellular space] + L-Proline [cytosol] | several | - | - | -
Y+LAT2 Utilized transport | L-Histidine [cytosol] + L-Homoserine [extracellular space] + Sodium [extracellular space] → L-Histidine [extracellular space] + L-Homoserine [cytosol] + Sodium [cytosol] | several | - | - | -
Amino Acid-Polyamine-Organocation (APC) TCDB:2.A.3.8.15 | L-Histidine [extracellular space] + L-Tryptophan [cytosol] → L-Histidine [cytosol] + L-Tryptophan [extracellular space] | several | - | - | -
Y+LAT2 Utilized transport | L-Glutamine [extracellular space] + L-Histidine [cytosol] + Sodium [extracellular space] → L-Glutamine [cytosol] + L-Histidine [extracellular space] + Sodium [cytosol] | several | - | - | -
L-alanine/glutamine reversible exchange | L-Alanine [extracellular space] + L-Glutamine [cytosol] → L-Alanine [cytosol] + L-Glutamine [extracellular space] | several | - | - | -
Y+LAT2 Utilized transport | L-Glutamine [extracellular space] + L-Homoserine [cytosol] + Sodium [extracellular space] → L-Glutamine [cytosol] + L-Homoserine [extracellular space] + Sodium [cytosol] | several | - | - | -
L-Serine/Glutamine reversible exchange | L-Glutamine [cytosol] + L-Serine [extracellular space] → L-Glutamine [extracellular space] + L-Serine [cytosol] | several | - | - | -
Y+LAT2 Utilized transport | L-Glutamine [extracellular space] + L-Lysine [cytosol] + Sodium [extracellular space] → L-Glutamine [cytosol] + L-Lysine [extracellular space] + Sodium [cytosol] | several | - | - | -
L-threonine/L-glutamine Na-dependent exchange (Thr-L in) | L-Glutamine [cytosol] + Sodium [extracellular space] + L-Threonine [extracellular space] → L-Glutamine [extracellular space] + Sodium [cytosol] + L-Threonine [cytosol] | several | - | - | -
Y+LAT2 Utilized transport | L-Glutamine [extracellular space] + Sodium [extracellular space] + Ornithine [cytosol] → L-Glutamine [cytosol] + Sodium [cytosol] + Ornithine [extracellular space] | several | - | - | -
Amino Acid-Polyamine-Organocation (APC) TCDB:2.A.3.8.1 | L-Glutamine [cytosol] + Glycine [extracellular space] → L-Glutamine [extracellular space] + Glycine [cytosol] | several | - | - | -
L glutamine reversible transport via proton symport | L-Glutamine [extracellular space] + H+ [extracellular space] → L-Glutamine [cytosol] + H+ [cytosol] | several | - | - | -
Y+LAT2 Utilized transport | L-Glutamine [cytosol] + Sodium [extracellular space] + L-Tryptophan [extracellular space] → L-Glutamine [extracellular space] + Sodium [cytosol] + L-Tryptophan [cytosol] | several | - | - | -
L-serine/L-glutamine Na-dependent exchange (Gln-L in) | L-Glutamine [extracellular space] + Sodium [extracellular space] + L-Serine [cytosol] → L-Glutamine [cytosol] + Sodium [cytosol] + L-Serine [extracellular space] | several | - | - | -
Y+LAT2 Utilized transport | L-Glutamine [cytosol] + Sodium [extracellular space] + L-Tyrosine [extracellular space] → L-Glutamine [extracellular space] + Sodium [cytosol] + L-Tyrosine [cytosol] | several | - | - | -
L-threonine/L-glutamine Na-dependent exchange (Gln-L in) | L-Glutamine [extracellular space] + Sodium [extracellular space] + L-Threonine [cytosol] → L-Glutamine [cytosol] + Sodium [cytosol] + L-Threonine [extracellular space] | several | - | - | -
Y+LAT2 Utilized transport | L-Glutamine [cytosol] + L-Leucine [extracellular space] + Sodium [extracellular space] → L-Glutamine [extracellular space] + L-Leucine [cytosol] + Sodium [cytosol] | several | - | - | -
L-glutamine reversible transport via sodium symport | L-Glutamine [extracellular space] + Sodium [extracellular space] → L-Glutamine [cytosol] + Sodium [cytosol] | several | - | - | -
Amino Acid-Polyamine-Organocation (APC) TCDB:2.A.3.8.15 | L-Glutamine [cytosol] + L-Lysine [extracellular space] → L-Glutamine [extracellular space] + L-Lysine [cytosol] | several | - | - | -
L-glutamine transport via diffusion | L-Glutamine [extracellular space] → L-Glutamine [cytosol] | several | - | - | -
Amino Acid-Polyamine-Organocation (APC) TCDB:2.A.3.8.15 | L-Glutamine [cytosol] + L-Histidine [extracellular space] → L-Glutamine [extracellular space] + L-Histidine [cytosol] | several | - | - | -
Transport of L-Glutamine into the intestinal cells by ATB0 transporter | Chloride [extracellular space] + L-Glutamine [extracellular space] + 2 Sodium [extracellular space] → Chloride [cytosol] + L-Glutamine [cytosol] + 2 Sodium [cytosol] | several | - | - | -
Amino Acid-Polyamine-Organocation (APC) TCDB:2.A.3.8.1 | L-Glutamine [extracellular space] + L-Tyrosine [cytosol] → L-Glutamine [cytosol] + L-Tyrosine [extracellular space] | several | - | - | -
L-tyrosine transport in via sodium symport | Sodium [extracellular space] + L-Tyrosine [extracellular space] → Sodium [cytosol] + L-Tyrosine [cytosol] | several | - | - | -
Amino Acid-Polyamine-Organocation (APC) TCDB:2.A.3.8.1 | L-Serine [extracellular space] + L-Tyrosine [cytosol] → L-Serine [cytosol] + L-Tyrosine [extracellular space] | several | - | - | -
Y+LAT2 Utilized transport | Sodium [extracellular space] + L-Serine [cytosol] + L-Tryptophan [extracellular space] → Sodium [cytosol] + L-Serine [extracellular space] + L-Tryptophan [cytosol] | several | - | - | -
Serine transport (Na, H coupled) | H+ [cytosol] + 2 Sodium [extracellular space] + L-Serine [extracellular space] → H+ [extracellular space] + 2 Sodium [cytosol] + L-Serine [cytosol] | several | - | - | -
Y+LAT2 Utilized transport | Sodium [extracellular space] + L-Serine [cytosol] + L-Tyrosine [extracellular space] → Sodium [cytosol] + L-Serine [extracellular space] + L-Tyrosine [cytosol] | several | - | - | -
Amino Acid-Polyamine-Organocation (APC) TCDB:2.A.3.8.1 | L-Leucine [cytosol] + L-Serine [extracellular space] → L-Leucine [extracellular space] + L-Serine [cytosol] | several | - | - | -
L-leucine transport in via sodium symport | L-Leucine [extracellular space] + Sodium [extracellular space] → L-Leucine [cytosol] + Sodium [cytosol] | several | - | - | -
Transport of 3,4-Dihydroxy-L-phenylalanine by LAT1 in association with 4F2hc, across the apical surface of the memebranes. | 3,4-Dihydroxy-L-phenylalanine [extracellular space] + L-Leucine [cytosol] → 3,4-Dihydroxy-L-phenylalanine [cytosol] + L-Leucine [extracellular space] | several | - | - | -
L-leucine transport via diffusion | L-Leucine [extracellular space] → L-Leucine [cytosol] | several | - | - | -
Transport of L-Cystine into the cell in exchange for L-Leucine by b0,+AT transporter at the apical surfaces of the membranes of small intestine and renal cells. | L Cystine C6H12N2O4S2 [extracellular space] + L-Leucine [cytosol] → L Cystine C6H12N2O4S2 [cytosol] + L-Leucine [extracellular space] | several | - | - | -
Transport of L-Leucine into the cell and efflux of L-Phenylalanine out of the cell by LAT2 on the basolateral surfaces of kidney and intestine and Amino Acid-Polyamine-Organocation (APC) TCDB:2.A.3.8.1 | L-Leucine [extracellular space] + L-Phenylalanine [cytosol] → L-Leucine [cytosol] + L-Phenylalanine [extracellular space] | several | - | - | -
Transport of L-Ornithine into the cell in exchange for L-Leucine by b0,+AT transporter at the apical surfaces of the membranes of small intestine and renal cells. | L-Leucine [cytosol] + Ornithine [extracellular space] → L-Leucine [extracellular space] + Ornithine [cytosol] | several | - | - | -
Amino Acid-Polyamine-Organocation (APC) TCDB:2.A.3.8.1 | L-Leucine [extracellular space] + L-Proline [cytosol] → L-Leucine [cytosol] + L-Proline [extracellular space] | several | - | - | -
Amino Acid-Polyamine-Organocation (APC) TCDB:2.A.3.8.1 | L-Leucine [cytosol] + L-Tryptophan [extracellular space] → L-Leucine [extracellular space] + L-Tryptophan [cytosol] | several | - | - | -
Amino Acid-Polyamine-Organocation (APC) TCDB:2.A.3.8.1 | L-Leucine [extracellular space] + L-Threonine [cytosol] → L-Leucine [cytosol] + L-Threonine [extracellular space] | several | - | - | -
Amino Acid-Polyamine-Organocation (APC) TCDB:2.A.3.8.1 | L-Leucine [cytosol] + L-Tyrosine [extracellular space] → L-Leucine [extracellular space] + L-Tyrosine [cytosol] | several | - | - | -
Y+LAT2 Utilized transport | L-Leucine [extracellular space] + L-Methionine [cytosol] + Sodium [extracellular space] → L-Leucine [cytosol] + L-Methionine [extracellular space] + Sodium [cytosol] | several | - | - | -
Y+LAT2 Utilized transport | L-Leucine [cytosol] + Sodium [extracellular space] + L-Serine [extracellular space] → L-Leucine [extracellular space] + Sodium [cytosol] + L-Serine [cytosol] | several | - | - | -
Y+LAT2 Utilized transport | L-Leucine [extracellular space] + Sodium [extracellular space] + L-Phenylalanine [cytosol] → L-Leucine [cytosol] + Sodium [cytosol] + L-Phenylalanine [extracellular space] | several | - | - | -
Y+LAT2 Utilized transport | L-Leucine [cytosol] + L-Methionine [extracellular space] + Sodium [extracellular space] → L-Leucine [extracellular space] + L-Methionine [cytosol] + Sodium [cytosol] | several | - | - | -
Y+LAT2 Utilized transport | L-Leucine [extracellular space] + Sodium [extracellular space] + L-Tyrosine [cytosol] → L-Leucine [cytosol] + Sodium [cytosol] + L-Tyrosine [extracellular space] | several | - | - | -
Y+LAT2 Utilized transport | L-Leucine [cytosol] + Sodium [extracellular space] + L-Tryptophan [extracellular space] → L-Leucine [extracellular space] + Sodium [cytosol] + L-Tryptophan [cytosol] | several | - | - | -
Y+LAT2 Utilized transport | L-Leucine [extracellular space] + Sodium [extracellular space] + L-Proline [cytosol] → L-Leucine [cytosol] + Sodium [cytosol] + L-Proline [extracellular space] | several | - | - | -
Y+LAT2 Utilized transport | L-Leucine [cytosol] + Sodium [extracellular space] + L-Phenylalanine [extracellular space] → L-Leucine [extracellular space] + Sodium [cytosol] + L-Phenylalanine [cytosol] | several | - | - | -
Y+LAT2 Utilized transport | L-Leucine [extracellular space] + Sodium [extracellular space] + L-Threonine [cytosol] → L-Leucine [cytosol] + Sodium [cytosol] + L-Threonine [extracellular space] | several | - | - | -
Y+LAT2 Utilized transport | L-Leucine [cytosol] + Sodium [extracellular space] + L-Proline [extracellular space] → L-Leucine [extracellular space] + Sodium [cytosol] + L-Proline [cytosol] | several | - | - | -
Y+LAT2 Utilized transport | L-Leucine [extracellular space] + L-Lysine [cytosol] + Sodium [extracellular space] → L-Leucine [cytosol] + L-Lysine [extracellular space] + Sodium [cytosol] | several | - | - | -
Y+LAT2 Utilized transport | L-Leucine [cytosol] + Sodium [extracellular space] + L-Valine [extracellular space] → L-Leucine [extracellular space] + Sodium [cytosol] + L-Valine [cytosol] | several | - | - | -
Y+LAT2 Utilized transport | L-Leucine [extracellular space] + Sodium [extracellular space] + Ornithine [cytosol] → L-Leucine [cytosol] + Sodium [cytosol] + Ornithine [extracellular space] | several | - | - | -
Y+LAT2 Utilized transport | L-Leucine [cytosol] + Sodium [extracellular space] + L-Threonine [extracellular space] → L-Leucine [extracellular space] + Sodium [cytosol] + L-Threonine [cytosol] | several | - | - | -
Transport of L-Leucine into the intestinal cells by ATB0 transporter | Chloride [extracellular space] + L-Leucine [extracellular space] + 2 Sodium [extracellular space] → Chloride [cytosol] + L-Leucine [cytosol] + 2 Sodium [cytosol] | several | - | - | -
Y+LAT2 Utilized transport | L-Isoleucine [extracellular space] + L-Leucine [cytosol] + Sodium [extracellular space] → L-Isoleucine [cytosol] + L-Leucine [extracellular space] + Sodium [cytosol] | several | - | - | -
Y+LAT2 Utilized transport | L-Isoleucine [cytosol] + Sodium [extracellular space] + L-Serine [extracellular space] → L-Isoleucine [extracellular space] + Sodium [cytosol] + L-Serine [cytosol] | several | - | - | -
Y+LAT2 Utilized transport | L-Isoleucine [extracellular space] + Sodium [extracellular space] + L-Tyrosine [cytosol] → L-Isoleucine [cytosol] + Sodium [cytosol] + L-Tyrosine [extracellular space] | several | - | - | -
Y+LAT2 Utilized transport | L-Isoleucine [cytosol] + Sodium [extracellular space] + L-Tryptophan [extracellular space] → L-Isoleucine [extracellular space] + Sodium [cytosol] + L-Tryptophan [cytosol] | several | - | - | -
Y+LAT2 Utilized transport | L-Isoleucine [extracellular space] + L-Lysine [cytosol] + Sodium [extracellular space] → L-Isoleucine [cytosol] + L-Lysine [extracellular space] + Sodium [cytosol] | several | - | - | -
Y+LAT2 Utilized transport | L-Isoleucine [cytosol] + Sodium [extracellular space] + L-Phenylalanine [extracellular space] → L-Isoleucine [extracellular space] + Sodium [cytosol] + L-Phenylalanine [cytosol] | several | - | - | -
Y+LAT2 Utilized transport | L-Isoleucine [extracellular space] + Sodium [extracellular space] + Ornithine [cytosol] → L-Isoleucine [cytosol] + Sodium [cytosol] + Ornithine [extracellular space] | several | - | - | -
Y+LAT2 Utilized transport | L-Isoleucine [cytosol] + Sodium [extracellular space] + L-Tyrosine [extracellular space] → L-Isoleucine [extracellular space] + Sodium [cytosol] + L-Tyrosine [cytosol] | several | - | - | -
Y+LAT2 Utilized transport | L-Histidine [cytosol] + L-Isoleucine [extracellular space] + Sodium [extracellular space] → L-Histidine [extracellular space] + L-Isoleucine [cytosol] + Sodium [cytosol] | several | - | - | -
Amino Acid-Polyamine-Organocation (APC) TCDB:2.A.3.8.15 | L-Histidine [extracellular space] + L-Phenylalanine [cytosol] → L-Histidine [cytosol] + L-Phenylalanine [extracellular space] | several | - | - | -
Y+LAT2 Utilized transport | L-Histidine [cytosol] + Sodium [extracellular space] + L-Phenylalanine [extracellular space] → L-Histidine [extracellular space] + Sodium [cytosol] + L-Phenylalanine [cytosol] | several | - | - | -
Amino Acid-Polyamine-Organocation (APC) TCDB:2.A.3.8.15 | L-Histidine [extracellular space] + L-Leucine [cytosol] → L-Histidine [cytosol] + L-Leucine [extracellular space] | several | - | - | -
Y+LAT2 Utilized transport | L-Histidine [cytosol] + Sodium [extracellular space] + L-Proline [extracellular space] → L-Histidine [extracellular space] + Sodium [cytosol] + L-Proline [cytosol] | several | - | - | -
Amino Acid-Polyamine-Organocation (APC) TCDB:2.A.3.8.15 | L-Histidine [extracellular space] + L-Proline [cytosol] → L-Histidine [cytosol] + L-Proline [extracellular space] | several | - | - | -
Y+LAT2 Utilized transport | L-Histidine [cytosol] + Sodium [extracellular space] + L-Threonine [extracellular space] → L-Histidine [extracellular space] + Sodium [cytosol] + L-Threonine [cytosol] | several | - | - | -
Amino Acid-Polyamine-Organocation (APC) TCDB:2.A.3.8.15 | L-Histidine [extracellular space] + L-Homoserine [cytosol] → L-Histidine [cytosol] + L-Homoserine [extracellular space] | several | - | - | -
Y+LAT2 Utilized transport | L-Histidine [cytosol] + L-Lysine [extracellular space] → L-Histidine [extracellular space] + L-Lysine [cytosol] | several | - | - | -
Amino Acid-Polyamine-Organocation (APC) TCDB:2.A.3.8.15 | L-Histidine [extracellular space] + L-Isoleucine [cytosol] → L-Histidine [cytosol] + L-Isoleucine [extracellular space] | several | - | - | -
Y+LAT2 Utilized transport | L-Histidine [cytosol] + Ornithine [extracellular space] → L-Histidine [extracellular space] + Ornithine [cytosol] | several | - | - | -
L-histidine transport in via sodium symport | L-Histidine [extracellular space] + Sodium [extracellular space] → L-Histidine [cytosol] + Sodium [cytosol] | several | - | - | -
Y+LAT2 Utilized transport | L-Histidine [cytosol] + Sodium [extracellular space] + L-Serine [extracellular space] → L-Histidine [extracellular space] + Sodium [cytosol] + L-Serine [cytosol] | several | - | - | -
Histidine transport (Na, H coupled) | H+ [cytosol] + L-Histidine [extracellular space] + 2 Sodium [extracellular space] → H+ [extracellular space] + L-Histidine [cytosol] + 2 Sodium [cytosol] | several | - | - | -
Y+LAT2 Utilized transport | L-Histidine [cytosol] + L-Methionine [extracellular space] + Sodium [extracellular space] → L-Histidine [extracellular space] + L-Methionine [cytosol] + Sodium [cytosol] | several | - | - | -
L-histidine transport via diffusion (extracellular to cytosol) | L-Histidine [extracellular space] → L-Histidine [cytosol] | several | - | - | -
Y+LAT2 Utilized transport | L-Histidine [cytosol] + Sodium [extracellular space] + L-Tryptophan [extracellular space] → L-Histidine [extracellular space] + Sodium [cytosol] + L-Tryptophan [cytosol] | several | - | - | -
Amino Acid-Polyamine-Organocation (APC) TCDB:2.A.3.8.15 | Glycine [cytosol] + L-Histidine [extracellular space] → Glycine [extracellular space] + L-Histidine [cytosol] | several | - | - | -
Amino Acid-Polyamine-Organocation (APC) TCDB:2.A.3.8.1 | Glycine [extracellular space] + L-Tyrosine [cytosol] → Glycine [cytosol] + L-Tyrosine [extracellular space] | several | - | - | -
Y+LAT2 Utilized transport | Glycine [cytosol] + L-Leucine [extracellular space] + Sodium [extracellular space] → Glycine [extracellular space] + L-Leucine [cytosol] + Sodium [cytosol] | several | - | - | -
Amino Acid-Polyamine-Organocation (APC) TCDB:2.A.3.8.1 | Glycine [extracellular space] + L-Proline [cytosol] → Glycine [cytosol] + L-Proline [extracellular space] | several | - | - | -
Y+LAT2 Utilized transport | Glycine [cytosol] + Sodium [extracellular space] + L-Threonine [extracellular space] → Glycine [extracellular space] + Sodium [cytosol] + L-Threonine [cytosol] | several | - | - | -
Amino Acid-Polyamine-Organocation (APC) TCDB:2.A.3.8.1 | Glycine [extracellular space] + L-Valine [cytosol] → Glycine [cytosol] + L-Valine [extracellular space] | several | - | - | -
Y+LAT2 Utilized transport | Glycine [cytosol] + L-Homoserine [extracellular space] + Sodium [extracellular space] → Glycine [extracellular space] + L-Homoserine [cytosol] + Sodium [cytosol] | several | - | - | -
Y+LAT2 Utilized transport | Glycine [extracellular space] + Sodium [extracellular space] + L-Serine [cytosol] → Glycine [cytosol] + Sodium [cytosol] + L-Serine [extracellular space] | several | - | - | -
Amino Acid-Polyamine-Organocation (APC) TCDB:2.A.3.8.15 | Glycine [cytosol] + L-Lysine [extracellular space] → Glycine [extracellular space] + L-Lysine [cytosol] | several | - | - | -
Y+LAT2 Utilized transport | Glycine [extracellular space] + Sodium [extracellular space] + L-Tyrosine [cytosol] → Glycine [cytosol] + Sodium [cytosol] + L-Tyrosine [extracellular space] | several | - | - | -
Secretion of Glycine  via Secretory Vesicle (ATP Driven) | ATP C10H12N5O13P3 [cytosol] + Glycine [cytosol] + H2O [cytosol] → ADP C10H12N5O10P2 [cytosol] + Glycine [extracellular space] + H+ [cytosol] + Phosphate [cytosol] | several | - | - | -
Y+LAT2 Utilized transport | Glycine [extracellular space] + L-Leucine [cytosol] + Sodium [extracellular space] → Glycine [cytosol] + L-Leucine [extracellular space] + Sodium [cytosol] | several | - | - | -
Y+LAT2 Utilized transport | L-Leucine [extracellular space] + Sodium [extracellular space] + L-Serine [cytosol] → L-Leucine [cytosol] + Sodium [cytosol] + L-Serine [extracellular space] | several | - | - | -
Transport of Methyl-Histidine by System L Transport (Lat1) | 3-Methylhistidine [extracellular space] + L-Leucine [cytosol] → 3-Methylhistidine [cytosol] + L-Leucine [extracellular space] | several | - | - | -
Transport of Methyl-Histidine by System N Transport | 3-Methylhistidine [cytosol] + Sodium [cytosol] → 3-Methylhistidine [extracellular space] + Sodium [extracellular space] | several | - | - | -
Transport of Methyl-Histidine by System L Transport (Lat2) | 3-Methylhistidine [extracellular space] + L-Phenylalanine [cytosol] → 3-Methylhistidine [cytosol] + L-Phenylalanine [extracellular space] | several | - | - | -
L-phenylalanine transport in via sodium symport | Sodium [extracellular space] + L-Phenylalanine [extracellular space] → Sodium [cytosol] + L-Phenylalanine [cytosol] | several | - | - | -
Transport of L-Tyrosine into the cell and efflux of L-Phenylalanine out of the cell by LAT2 on the basolateral surfaces of kidney and intestine and Amino Acid-Polyamine-Organocation (APC) TCDB:2.A.3.8.1 | L-Phenylalanine [cytosol] + L-Tyrosine [extracellular space] → L-Phenylalanine [extracellular space] + L-Tyrosine [cytosol] | several | - | - | -
Amino Acid-Polyamine-Organocation (APC) TCDB:2.A.3.8.1 | L-Phenylalanine [extracellular space] + L-Proline [cytosol] → L-Phenylalanine [cytosol] + L-Proline [extracellular space] | several | - | - | -
Transport of L-Valine into the cell and efflux of L-Phenylalanine out of the cell by LAT2 on the basolateral surfaces of kidney and intestine and Amino Acid-Polyamine-Organocation (APC) TCDB:2.A.3.8.1 | L-Phenylalanine [cytosol] + L-Valine [extracellular space] → L-Phenylalanine [extracellular space] + L-Valine [cytosol] | several | - | - | -
Y+LAT2 Utilized transport | Sodium [extracellular space] + L-Phenylalanine [extracellular space] + L-Threonine [cytosol] → Sodium [cytosol] + L-Phenylalanine [cytosol] + L-Threonine [extracellular space] | several | - | - | -
Y+LAT2 Utilized transport | L-Methionine [extracellular space] + Sodium [extracellular space] + L-Phenylalanine [cytosol] → L-Methionine [cytosol] + Sodium [cytosol] + L-Phenylalanine [extracellular space] | several | - | - | -
Y+LAT2 Utilized transport | L-Methionine [cytosol] + Sodium [extracellular space] + L-Tyrosine [extracellular space] → L-Methionine [extracellular space] + Sodium [cytosol] + L-Tyrosine [cytosol] | several | - | - | -
Transport of L-Methionine into the intestinal cells by ATB0 transporter | Chloride [extracellular space] + L-Methionine [extracellular space] + 2 Sodium [extracellular space] → Chloride [cytosol] + L-Methionine [cytosol] + 2 Sodium [cytosol] | several | - | - | -
Amino Acid-Polyamine-Organocation (APC) TCDB:2.A.3.8.15 | L-Lysine [extracellular space] + L-Methionine [cytosol] → L-Lysine [cytosol] + L-Methionine [extracellular space] | several | - | - | -
Y+LAT2 Utilized transport | L-Lysine [cytosol] + L-Methionine [extracellular space] + Sodium [extracellular space] → L-Lysine [extracellular space] + L-Methionine [cytosol] + Sodium [cytosol] | several | - | - | -
Lysine/Cadaverine antiporter | 1,5-Diaminopentane [cytosol] + H+ [extracellular space] + L-Lysine [extracellular space] → 1,5-Diaminopentane [extracellular space] + H+ [cytosol] + L-Lysine [cytosol] | several | - | - | -
Y+LAT2 Utilized transport | L-Lysine [cytosol] + Sodium [extracellular space] + L-Tyrosine [extracellular space] → L-Lysine [extracellular space] + Sodium [cytosol] + L-Tyrosine [cytosol] | several | - | - | -
Y+LAT2 Utilized transport | L-Lysine [extracellular space] + Ornithine [cytosol] → L-Lysine [cytosol] + Ornithine [extracellular space] | several | - | - | -
Y+LAT2 Utilized transport | L-Lysine [cytosol] + Sodium [extracellular space] + L-Proline [extracellular space] → L-Lysine [extracellular space] + Sodium [cytosol] + L-Proline [cytosol] | several | - | - | -
Amino Acid-Polyamine-Organocation (APC) TCDB:2.A.3.8.15 | L-Lysine [extracellular space] + L-Serine [cytosol] → L-Lysine [cytosol] + L-Serine [extracellular space] | several | - | - | -
Y+LAT2 Utilized transport | L-Alanine [extracellular space] + L-Lysine [cytosol] + Sodium [extracellular space] → L-Alanine [cytosol] + L-Lysine [extracellular space] + Sodium [cytosol] | several | - | - | -
Amino Acid-Polyamine-Organocation (APC) TCDB:2.A.3.8.15 | L-Lysine [extracellular space] + L-Tryptophan [cytosol] → L-Lysine [cytosol] + L-Tryptophan [extracellular space] | several | - | - | -
Y+LAT2 Utilized transport | L-Lysine [cytosol] + Sodium [extracellular space] + L-Tryptophan [extracellular space] → L-Lysine [extracellular space] + Sodium [cytosol] + L-Tryptophan [cytosol] | several | - | - | -
Amino Acid-Polyamine-Organocation (APC) TCDB:2.A.3.8.15 | L-Lysine [extracellular space] + L-Phenylalanine [cytosol] → L-Lysine [cytosol] + L-Phenylalanine [extracellular space] | several | - | - | -
Y+LAT2 Utilized transport | L-Lysine [cytosol] + Sodium [extracellular space] + L-Phenylalanine [extracellular space] → L-Lysine [extracellular space] + Sodium [cytosol] + L-Phenylalanine [cytosol] | several | - | - | -
Amino Acid-Polyamine-Organocation (APC) TCDB:2.A.3.8.15 | L-Lysine [extracellular space] + L-Tyrosine [cytosol] → L-Lysine [cytosol] + L-Tyrosine [extracellular space] | several | - | - | -
Y+LAT2 Utilized transport | L-Lysine [cytosol] + Sodium [extracellular space] + L-Valine [extracellular space] → L-Lysine [extracellular space] + Sodium [cytosol] + L-Valine [cytosol] | several | - | - | -
Amino Acid-Polyamine-Organocation (APC) TCDB:2.A.3.8.15 | L-Lysine [extracellular space] + L-Proline [cytosol] → L-Lysine [cytosol] + L-Proline [extracellular space] | several | - | - | -
Y+LAT2 Utilized transport | L-Lysine [cytosol] + Sodium [extracellular space] + L-Threonine [extracellular space] → L-Lysine [extracellular space] + Sodium [cytosol] + L-Threonine [cytosol] | several | - | - | -
Amino Acid-Polyamine-Organocation (APC) TCDB:2.A.3.8.15 | L-Lysine [extracellular space] + L-Valine [cytosol] → L-Lysine [cytosol] + L-Valine [extracellular space] | several | - | - | -
Y+LAT2 Utilized transport | L-Homoserine [extracellular space] + L-Lysine [cytosol] + Sodium [extracellular space] → L-Homoserine [cytosol] + L-Lysine [extracellular space] + Sodium [cytosol] | several | - | - | -
Amino Acid-Polyamine-Organocation (APC) TCDB:2.A.3.8.1 | L-Homoserine [cytosol] + L-Valine [extracellular space] → L-Homoserine [extracellular space] + L-Valine [cytosol] | several | - | - | -
Major Facilitator(MFS) TCDB:2.A.1.44.1 | L-Homoserine [extracellular space] → L-Homoserine [cytosol] | several | - | - | -
Amino Acid-Polyamine-Organocation (APC) TCDB:2.A.3.8.1 | L-Homoserine [cytosol] + L-Threonine [extracellular space] → L-Homoserine [extracellular space] + L-Threonine [cytosol] | several | - | - | -
L-homoserine via sodium symport | L-Homoserine [extracellular space] + Sodium [extracellular space] → L-Homoserine [cytosol] + Sodium [cytosol] | several | - | - | -
Y+LAT2 Utilized transport | L-Homoserine [cytosol] + Sodium [extracellular space] + L-Tyrosine [extracellular space] → L-Homoserine [extracellular space] + Sodium [cytosol] + L-Tyrosine [cytosol] | several | - | - | -
Y+LAT2 Utilized transport | L-Homoserine [extracellular space] + Sodium [extracellular space] + L-Serine [cytosol] → L-Homoserine [cytosol] + Sodium [cytosol] + L-Serine [extracellular space] | several | - | - | -
Y+LAT2 Utilized transport | L-Homoserine [cytosol] + Sodium [extracellular space] + L-Proline [extracellular space] → L-Homoserine [extracellular space] + Sodium [cytosol] + L-Proline [cytosol] | several | - | - | -
Y+LAT2 Utilized transport | L-Homoserine [extracellular space] + L-Methionine [cytosol] + Sodium [extracellular space] → L-Homoserine [cytosol] + L-Methionine [extracellular space] + Sodium [cytosol] | several | - | - | -
Y+LAT2 Utilized transport | L-Homoserine [cytosol] + Sodium [extracellular space] + L-Threonine [extracellular space] → L-Homoserine [extracellular space] + Sodium [cytosol] + L-Threonine [cytosol] | several | - | - | -
Y+LAT2 Utilized transport | L-Homoserine [extracellular space] + Sodium [extracellular space] + L-Tryptophan [cytosol] → L-Homoserine [cytosol] + Sodium [cytosol] + L-Tryptophan [extracellular space] | several | - | - | -
Amino Acid-Polyamine-Organocation (APC) TCDB:2.A.3.8.15 | L-Homoserine [cytosol] + L-Lysine [extracellular space] → L-Homoserine [extracellular space] + L-Lysine [cytosol] | several | - | - | -
Y+LAT2 Utilized transport | L-Homoserine [extracellular space] + Sodium [extracellular space] + L-Proline [cytosol] → L-Homoserine [cytosol] + Sodium [cytosol] + L-Proline [extracellular space] | several | - | - | -
Amino Acid-Polyamine-Organocation (APC) TCDB:2.A.3.8.1 | L-Homoserine [cytosol] + L-Serine [extracellular space] → L-Homoserine [extracellular space] + L-Serine [cytosol] | several | - | - | -
Y+LAT2 Utilized transport | L-Asparagine [cytosol] + L-Homoserine [extracellular space] + Sodium [extracellular space] → L-Asparagine [extracellular space] + L-Homoserine [cytosol] + Sodium [cytosol] | several | - | - | -
Y+LAT2 Utilized transport | L-Asparagine [extracellular space] + L-Histidine [cytosol] + Sodium [extracellular space] → L-Asparagine [cytosol] + L-Histidine [extracellular space] + Sodium [cytosol] | several | - | - | -
Amino Acid-Polyamine-Organocation (APC) TCDB:2.A.3.8.15 | L-Arginine [extracellular space] + L-Asparagine [cytosol] → L-Arginine [cytosol] + L-Asparagine [extracellular space] | several | - | - | -
Y+LAT2 Utilized transport | L-Asparagine [extracellular space] + L-Citrulline [cytosol] + Sodium [extracellular space] → L-Asparagine [cytosol] + L-Citrulline [extracellular space] + Sodium [cytosol] | several | - | - | -
Amino Acid-Polyamine-Organocation (APC) TCDB:2.A.3.8.15 | L-Asparagine [cytosol] + Ornithine [extracellular space] → L-Asparagine [extracellular space] + Ornithine [cytosol] | several | - | - | -
Major Facilitator(MFS) TCDB:2.A.1.44.1 | L-Asparagine [extracellular space] → L-Asparagine [cytosol] | several | - | - | -
Putrescine/ornithine antiporter | Ornithine [cytosol] + Putrescine [extracellular space] → Ornithine [extracellular space] + Putrescine [cytosol] | several | - | - | -
Amino Acid-Polyamine-Organocation (APC) TCDB:2.A.3.8.15 | Ornithine [extracellular space] + L-Tryptophan [cytosol] → Ornithine [cytosol] + L-Tryptophan [extracellular space] | several | - | - | -
Y+LAT2 Utilized transport | L-Methionine [extracellular space] + Sodium [extracellular space] + Ornithine [cytosol] → L-Methionine [cytosol] + Sodium [cytosol] + Ornithine [extracellular space] | several | - | - | -
Amino Acid-Polyamine-Organocation (APC) TCDB:2.A.3.8.1 | L-Methionine [cytosol] + L-Serine [extracellular space] → L-Methionine [extracellular space] + L-Serine [cytosol] | several | - | - | -
Amino Acid-Polyamine-Organocation (APC) TCDB:2.A.3.8.1 | L-Methionine [extracellular space] + L-Proline [cytosol] → L-Methionine [cytosol] + L-Proline [extracellular space] | several | - | - | -
Y+LAT2 Utilized transport | L-Alanine [extracellular space] + L-Methionine [cytosol] + Sodium [extracellular space] → L-Alanine [cytosol] + L-Methionine [extracellular space] + Sodium [cytosol] | several | - | - | -
Amino Acid-Polyamine-Organocation (APC) TCDB:2.A.3.8.1 | L-Methionine [extracellular space] + L-Threonine [cytosol] → L-Methionine [cytosol] + L-Threonine [extracellular space] | several | - | - | -
Y+LAT2 Utilized transport | L-Methionine [cytosol] + Sodium [extracellular space] + L-Serine [extracellular space] → L-Methionine [extracellular space] + Sodium [cytosol] + L-Serine [cytosol] | several | - | - | -
Y+LAT2 Utilized transport | L-Methionine [extracellular space] + Sodium [extracellular space] + L-Tryptophan [cytosol] → L-Methionine [cytosol] + Sodium [cytosol] + L-Tryptophan [extracellular space] | several | - | - | -
Y+LAT2 Utilized transport | L-Methionine [cytosol] + Sodium [extracellular space] + L-Tryptophan [extracellular space] → L-Methionine [extracellular space] + Sodium [cytosol] + L-Tryptophan [cytosol] | several | - | - | -
Y+LAT2 Utilized transport | L-Methionine [extracellular space] + Sodium [extracellular space] + L-Tyrosine [cytosol] → L-Methionine [cytosol] + Sodium [cytosol] + L-Tyrosine [extracellular space] | several | - | - | -
Y+LAT2 Utilized transport | L-Methionine [cytosol] + Sodium [extracellular space] + L-Phenylalanine [extracellular space] → L-Methionine [extracellular space] + Sodium [cytosol] + L-Phenylalanine [cytosol] | several | - | - | -
L methionine reversible transport via proton symport | H+ [extracellular space] + L-Methionine [extracellular space] → H+ [cytosol] + L-Methionine [cytosol] | several | - | - | -
Y+LAT2 Utilized transport | L-Cysteine [extracellular space] + L-Methionine [cytosol] + Sodium [extracellular space] → L-Cysteine [cytosol] + L-Methionine [extracellular space] + Sodium [cytosol] | several | - | - | -
Methionine/Leucine exchange (Met in) | L-Leucine [cytosol] + L-Methionine [extracellular space] → L-Leucine [extracellular space] + L-Methionine [cytosol] | several | - | - | -
Y+LAT2 Utilized transport | L-Leucine [extracellular space] + Sodium [extracellular space] + L-Tryptophan [cytosol] → L-Leucine [cytosol] + Sodium [cytosol] + L-Tryptophan [extracellular space] | several | - | - | -
Transport of 3-O-Methyldopa | 3-O-methyldopa [extracellular space] + L-Leucine [cytosol] → 3-O-methyldopa [cytosol] + L-Leucine [extracellular space] | several | - | - | -
Y+LAT2 Utilized transport | L-Leucine [extracellular space] + Sodium [extracellular space] + L-Valine [cytosol] → L-Leucine [cytosol] + Sodium [cytosol] + L-Valine [extracellular space] | several | - | - | -
Transport of L-Isoleucine by LAT1 in association with 4F2hc, across the apical surface of the memebranes and Amino Acid-Polyamine-Organocation (APC) TCDB:2.A.3.8.1 | L-Isoleucine [extracellular space] + L-Leucine [cytosol] → L-Isoleucine [cytosol] + L-Leucine [extracellular space] | several | - | - | -

Subsystem: Transport, extracellular